One subsystem of blankName (QuantitativeBiology/ai-hackathon-humangem), a genome-scale metabolic model of Homo sapiens: 4157 reactions and 563 genes (part 6 of 21).

- arginine [extracellular] + chloride [extracellular] + Na+ [extracellular] => arginine [cytosol] + chloride [cytosol] + Na+ [cytosol]. Arginine Transport by B0At3, encoded by CLTRN and SLC6A18.
- arginine [cytosol] + H+ [extracellular] + histidine [extracellular] => arginine [extracellular] + H+ [cytosol] + histidine [cytosol]. Transport of Histidine by Y+Lat1 Or Y+Lat2 with Symporter of H, encoded by (SLC7A6 and SLC3A2) or (SLC7A7 and SLC3A2). PMID 11546643, 18195088. MetaNetX MNXR100651.
- arginine [extracellular] + putrescine [cytosol] => arginine [cytosol] + putrescine [extracellular]. Putrescine Export via Putrescine/Arginine Antiporter (EC 3.6.3.44), encoded by SLC7A7 and SLC3A2.
- arginine [cytosol] + H+ [extracellular] + leucine [extracellular] => arginine [extracellular] + H+ [cytosol] + leucine [cytosol]. Transport of Leucine by Y+Lat1 Or Y+Lat2 with Symporter of H, encoded by (SLC7A6 and SLC3A2) or (SLC7A7 and SLC3A2). PMID 11546643, 18195088. MetaNetX MNXR101059.
- arginine [extracellular] + N1-acetylspermidine [cytosol] => arginine [cytosol] + N1-acetylspermidine [extracellular]. Transport by Y+Lat-2 into Extracellular Space, encoded by SLC7A6 and SLC3A2. PMID 18660501.
- arginine [cytosol] + H+ [extracellular] + methionine [extracellular] => arginine [extracellular] + H+ [cytosol] + methionine [cytosol]. Transport of Methionine by Y+Lat1 Or Y+Lat2 with Symporter of H, encoded by (SLC7A6 and SLC3A2) or (SLC7A7 and SLC3A2). PMID 11546643, 18195088. MetaNetX MNXR101494.
- methionine [cytosol] => methionine [extracellular]. MAR05073, encoded by (SLC7A8 and SLC3A2) or SLC7A2 or SLC7A5 or SLC36A1 or SLC7A1 or SLC43A1 or SLC7A7 or SLC7A3 or SLC43A2. PMID 12930836, 16288981, 911815, 10049700, 10574970, 11389679, 11557028, 11564694, 12824232, 14574404. MetaNetX MNXR101493.
- methionine [extracellular] + Na+ [extracellular] => methionine [cytosol] + Na+ [cytosol]. MAR05324, encoded by SLC6A15 or SLC38A1 or SLC38A2 or SLC38A4 or SLC6A19 or SLC22A5. PMID 12845534. MetaNetX MNXR101492.
- glycine [cytosol] + methionine [extracellular] <=> glycine [extracellular] + methionine [cytosol]. MAR05461, encoded by SLC7A5. PMID 14770309, 14770310. MetaNetX MNXR105506.
- glycine [extracellular] => glycine [cytosol]. MAR05076, encoded by (SLC7A8 and SLC3A2) or SLC7A2 or SLC7A5 or SLC36A1 or SLC7A10 or SLC7A1 or SLC43A1 or SLC7A7 or SLC6A18 or SLC7A3 or SLC43A2. PMID 12930836, 16288981, 911815, 10049700, 10574970, 11389679, 11557028, 11564694, 12824232, 14574404. MetaNetX MNXR100368.
- glutamine [cytosol] + glycine [extracellular] <=> glutamine [extracellular] + glycine [cytosol]. MAR05459, encoded by SLC7A5. PMID 14770309, 14770310. MetaNetX MNXR105505.
- glutamine [cytosol] <=> glutamine [extracellular]. MAR05078, encoded by (SLC7A8 and SLC3A2) or SLC7A2 or SLC7A5 or SLC36A1 or SLC7A1 or SLC43A1 or SLC7A7 or SLC7A3 or SLC43A2. PMID 12930836, 16288981, 911815, 10049700, 10574970, 11389679, 11557028, 11564694, 12824232, 14574404. MetaNetX MNXR100259.
- glutamine [extracellular] + Na+ [extracellular] => glutamine [cytosol] + Na+ [cytosol]. MAR05308, encoded by SLC6A15 or SLC1A5 or SLC38A1 or SLC38A2 or SLC38A4 or SLC6A19. PMID 12845534, 10823827, 11452978, 15632147. MetaNetX MNXR100261.
- glutamine [cytosol] + serine [extracellular] <=> glutamine [extracellular] + serine [cytosol]. MAR05487, encoded by SLC7A5 or SLC7A10 or SLC3A2. PMID 14770309, 14770310. MetaNetX MNXR104341.
- glutamine [cytosol] + methionine [extracellular] <=> glutamine [extracellular] + methionine [cytosol]. MAR05488, encoded by SLC7A5. PMID 14770309, 14770310. MetaNetX MNXR105529.
- glutamine [cytosol] + tryptophan [extracellular] <=> glutamine [extracellular] + tryptophan [cytosol]. MAR05489, encoded by SLC7A5. PMID 14770309, 14770310. MetaNetX MNXR105530.
- glutamine [cytosol] + phenylalanine [extracellular] <=> glutamine [extracellular] + phenylalanine [cytosol]. MAR05490, encoded by SLC7A5. PMID 14770309, 14770310. MetaNetX MNXR105531.
- glutamine [cytosol] + tyrosine [extracellular] <=> glutamine [extracellular] + tyrosine [cytosol]. MAR05491, encoded by SLC7A5. PMID 14770309, 14770310. MetaNetX MNXR105532.
- cysteine [cytosol] + glutamine [extracellular] <=> cysteine [extracellular] + glutamine [cytosol]. MAR05492, encoded by (SLC7A10 and SLC3A2) or (SLC7A5 and SLC3A2). PMID 14770309, 14770310. MetaNetX MNXR97000.
- cysteine [extracellular] => cysteine [cytosol]. MAR05084, encoded by (SLC7A8 and SLC3A2) or SLC7A2 or SLC7A5 or SLC36A1 or SLC7A10 or SLC7A1 or SLC43A1 or SLC7A7 or SLC7A3 or SLC43A2. PMID 12930836, 16288981, 911815, 10049700, 10574970, 11389679, 11557028, 11564694, 12824232, 14574404. MetaNetX MNXR97029.
- cysteine [cytosol] + glycine [extracellular] <=> cysteine [extracellular] + glycine [cytosol]. MAR05465, encoded by (SLC7A8 and SLC3A2) or SLC7A5. PMID 14770309, 14770310. MetaNetX MNXR97001.
- cysteine [cytosol] + serine [extracellular] <=> cysteine [extracellular] + serine [cytosol]. MAR05504, encoded by SLC7A5. PMID 14770309, 14770310. MetaNetX MNXR105543.
- cysteine [cytosol] + methionine [extracellular] <=> cysteine [extracellular] + methionine [cytosol]. MAR05515, encoded by SLC7A5. PMID 14770309, 14770310. MetaNetX MNXR105554.
- cysteine [cytosol] + tryptophan [extracellular] <=> cysteine [extracellular] + tryptophan [cytosol]. MAR05525, encoded by SLC7A5. PMID 14770309, 14770310. MetaNetX MNXR105563.
- cysteine [cytosol] + phenylalanine [extracellular] <=> cysteine [extracellular] + phenylalanine [cytosol]. MAR05534, encoded by SLC7A5 or ABCA1. PMID 14770309, 14770310. MetaNetX MNXR97006.
- cysteine [cytosol] + tyrosine [extracellular] <=> cysteine [extracellular] + tyrosine [cytosol]. MAR05542, encoded by SLC7A5. PMID 14770309, 14770310. MetaNetX MNXR105573.
- cysteine [extracellular] + leucine [cytosol] => cysteine [cytosol] + leucine [extracellular]. MAR05550, encoded by SLC7A9 and SLC3A1. PMID 14770309, 14770310. MetaNetX MNXR105581.
- cysteine [cytosol] + proline [extracellular] <=> cysteine [extracellular] + proline [cytosol]. MAR05551, encoded by SLC7A5. PMID 14770309, 14770310. MetaNetX MNXR105582.
- asparagine [cytosol] + cysteine [extracellular] <=> asparagine [extracellular] + cysteine [cytosol]. MAR05552, encoded by SLC7A5. PMID 14770309, 14770310. MetaNetX MNXR105583.
- asparagine [extracellular] => asparagine [cytosol]. MAR05088, encoded by (SLC7A8 and SLC3A2) or SLC7A2 or SLC7A5 or SLC36A1 or SLC7A1 or SLC43A1 or SLC7A7 or SLC7A3 or SLC43A2. PMID 12930836, 16288981, 911815, 10049700, 10574970, 11389679, 11557028, 11564694, 12824232, 14574404. MetaNetX MNXR96069.
- asparagine [cytosol] + glycine [extracellular] <=> asparagine [extracellular] + glycine [cytosol]. MAR05468, encoded by SLC7A5. PMID 14770309, 14770310. MetaNetX MNXR105512.
- asparagine [extracellular] + Na+ [extracellular] => asparagine [cytosol] + Na+ [cytosol]. MAR05311, encoded by SLC6A15 or SLC38A1 or SLC38A2 or SLC38A4. PMID 12845534, 10823827, 11452978, 15632147. MetaNetX MNXR96057.
- asparagine [cytosol] + glutamine [extracellular] <=> asparagine [extracellular] + glutamine [cytosol]. MAR05495, encoded by SLC7A5. PMID 14770309, 14770310. MetaNetX MNXR105535.
- asparagine [extracellular] + H+ [cytosol] + 2 Na+ [extracellular] => asparagine [cytosol] + H+ [extracellular] + 2 Na+ [cytosol]. MAR05313, encoded by SLC38A5 or SLC38A3. MetaNetX MNXR96068.
- asparagine [cytosol] + serine [extracellular] <=> asparagine [extracellular] + serine [cytosol]. MAR05507, encoded by SLC7A5. PMID 14770309, 14770310. MetaNetX MNXR105546.
- asparagine [cytosol] + methionine [extracellular] <=> asparagine [extracellular] + methionine [cytosol]. MAR05518, encoded by SLC7A5. PMID 14770309, 14770310. MetaNetX MNXR105556.
- asparagine [cytosol] + tryptophan [extracellular] <=> asparagine [extracellular] + tryptophan [cytosol]. MAR05528, encoded by SLC7A5 or ABCA1. PMID 14770309, 14770310. MetaNetX MNXR105566.
- asparagine [cytosol] + phenylalanine [extracellular] <=> asparagine [extracellular] + phenylalanine [cytosol]. MAR05537, encoded by SLC7A5 or ABCA1. PMID 14770309, 14770310. MetaNetX MNXR96058.
- asparagine [cytosol] + tyrosine [extracellular] <=> asparagine [extracellular] + tyrosine [cytosol]. MAR05545, encoded by SLC7A5. PMID 14770309, 14770310. MetaNetX MNXR105576.
- asparagine [cytosol] + leucine [extracellular] <=> asparagine [extracellular] + leucine [cytosol]. MAR05558, encoded by SLC7A5. PMID 14770309, 14770310. MetaNetX MNXR105589.
- asparagine [cytosol] + proline [extracellular] <=> asparagine [extracellular] + proline [cytosol]. MAR05563, encoded by SLC7A5. PMID 14770309, 14770310. MetaNetX MNXR105592.
- asparagine [cytosol] + valine [extracellular] <=> asparagine [extracellular] + valine [cytosol]. MAR05568, encoded by SLC7A5. PMID 14770309, 14770310. MetaNetX MNXR105597.
- asparagine [cytosol] + threonine [extracellular] <=> asparagine [extracellular] + threonine [cytosol]. MAR05569, encoded by SLC7A5. PMID 14770309, 14770310. MetaNetX MNXR105598.
- asparagine [cytosol] + homoserine [extracellular] <=> asparagine [extracellular] + homoserine [cytosol]. MAR05570, encoded by SLC7A5. PMID 14770309, 14770310. MetaNetX MNXR105599.
- asparagine [cytosol] + isoleucine [extracellular] <=> asparagine [extracellular] + isoleucine [cytosol]. MAR05571, encoded by SLC7A5. PMID 14770309, 14770310. MetaNetX MNXR105600.
- asparagine [extracellular] + glycine [cytosol] + Na+ [extracellular] => asparagine [cytosol] + glycine [extracellular] + Na+ [cytosol]. MAR05752, encoded by SLC7A6. PMID 14770309, 14770310. MetaNetX MNXR105759.
- asparagine [cytosol] + glycine [extracellular] + Na+ [extracellular] => asparagine [extracellular] + glycine [cytosol] + Na+ [cytosol]. MAR05597, encoded by SLC7A6 or SLC7A5. PMID 14770309, 14770310. MetaNetX MNXR105624.
- asparagine [extracellular] + glutamine [cytosol] + Na+ [extracellular] => asparagine [cytosol] + glutamine [extracellular] + Na+ [cytosol]. MAR05754, encoded by SLC7A6 or SLC1A5. PMID 14770309, 14770310. MetaNetX MNXR96055.
- asparagine [cytosol] + glutamine [extracellular] + Na+ [extracellular] => asparagine [extracellular] + glutamine [cytosol] + Na+ [cytosol]. MAR05627, encoded by SLC7A6 or SLC1A5. PMID 14770309, 14770310. MetaNetX MNXR100247.
- asparagine [extracellular] + Na+ [extracellular] + serine [cytosol] => asparagine [cytosol] + Na+ [cytosol] + serine [extracellular]. MAR05755, encoded by SLC7A6 or SLC1A5. PMID 14770309, 14770310. MetaNetX MNXR96061.
- asparagine [cytosol] + Na+ [extracellular] + serine [extracellular] => asparagine [extracellular] + Na+ [cytosol] + serine [cytosol]. MAR05642, encoded by SLC7A6 or SLC1A5. PMID 14770309, 14770310. MetaNetX MNXR104331.
- asparagine [extracellular] + methionine [cytosol] + Na+ [extracellular] => asparagine [cytosol] + methionine [extracellular] + Na+ [cytosol]. MAR05756, encoded by SLC7A6. PMID 14770309, 14770310. MetaNetX MNXR105760.
- asparagine [cytosol] + methionine [extracellular] + Na+ [extracellular] => asparagine [extracellular] + methionine [cytosol] + Na+ [cytosol]. MAR05657, encoded by SLC7A6 or SLC7A5. PMID 14770309, 14770310. MetaNetX MNXR105669.
- asparagine [extracellular] + Na+ [extracellular] + tryptophan [cytosol] => asparagine [cytosol] + Na+ [cytosol] + tryptophan [extracellular]. MAR05757, encoded by SLC7A6. PMID 14770309, 14770310. MetaNetX MNXR105761.
- asparagine [cytosol] + Na+ [extracellular] + tryptophan [extracellular] => asparagine [extracellular] + Na+ [cytosol] + tryptophan [cytosol]. MAR05672, encoded by SLC7A6 or SLC7A5. PMID 14770309, 14770310. MetaNetX MNXR105684.
- asparagine [extracellular] + Na+ [extracellular] + phenylalanine [cytosol] => asparagine [cytosol] + Na+ [cytosol] + phenylalanine [extracellular]. MAR05758, encoded by SLC7A6. PMID 14770309, 14770310. MetaNetX MNXR105762.
- asparagine [cytosol] + Na+ [extracellular] + phenylalanine [extracellular] => asparagine [extracellular] + Na+ [cytosol] + phenylalanine [cytosol]. MAR05687, encoded by SLC7A6. PMID 14770309, 14770310. MetaNetX MNXR105699.
- asparagine [extracellular] + Na+ [extracellular] + tyrosine [cytosol] => asparagine [cytosol] + Na+ [cytosol] + tyrosine [extracellular]. MAR05759, encoded by SLC7A6. PMID 14770309, 14770310. MetaNetX MNXR105763.
- asparagine [cytosol] + Na+ [extracellular] + tyrosine [extracellular] => asparagine [extracellular] + Na+ [cytosol] + tyrosine [cytosol]. MAR05702, encoded by SLC7A6. PMID 14770309, 14770310. MetaNetX MNXR105714.
- asparagine [extracellular] + cysteine [cytosol] + Na+ [extracellular] => asparagine [cytosol] + cysteine [extracellular] + Na+ [cytosol]. MAR05760, encoded by SLC7A6 or SLC1A5. PMID 14770309, 14770310. MetaNetX MNXR96054.
- asparagine [cytosol] + cysteine [extracellular] + Na+ [extracellular] => asparagine [extracellular] + cysteine [cytosol] + Na+ [cytosol]. MAR05717, encoded by SLC7A6 or SLC1A5 or SLC1A4. PMID 14770309, 14770310. MetaNetX MNXR96989.
- asparagine [extracellular] + leucine [cytosol] + Na+ [extracellular] => asparagine [cytosol] + leucine [extracellular] + Na+ [cytosol]. MAR05761, encoded by SLC7A6. PMID 14770309, 14770310. MetaNetX MNXR105764.
- asparagine [cytosol] + leucine [extracellular] + Na+ [extracellular] => asparagine [extracellular] + leucine [cytosol] + Na+ [cytosol]. MAR05732, encoded by SLC7A6. PMID 14770309, 14770310. MetaNetX MNXR105739.
- asparagine [extracellular] + Na+ [extracellular] + proline [cytosol] => asparagine [cytosol] + Na+ [cytosol] + proline [extracellular]. MAR05762, encoded by SLC7A6. PMID 14770309, 14770310. MetaNetX MNXR105765.
- asparagine [cytosol] + Na+ [extracellular] + proline [extracellular] => asparagine [extracellular] + Na+ [cytosol] + proline [cytosol]. MAR05747, encoded by SLC7A6. PMID 14770309, 14770310. MetaNetX MNXR105754.
- asparagine [extracellular] + Na+ [extracellular] + valine [cytosol] => asparagine [cytosol] + Na+ [cytosol] + valine [extracellular]. MAR05763, encoded by SLC7A6. PMID 14770309, 14770310. MetaNetX MNXR105766.
- asparagine [cytosol] + Na+ [extracellular] + valine [extracellular] => asparagine [extracellular] + Na+ [cytosol] + valine [cytosol]. MAR05778, encoded by SLC7A6. PMID 14770309, 14770310. MetaNetX MNXR105780.
- asparagine [extracellular] + Na+ [extracellular] + threonine [cytosol] => asparagine [cytosol] + Na+ [cytosol] + threonine [extracellular]. MAR05764, encoded by SLC7A6 or SLC1A5. PMID 14770309, 14770310. MetaNetX MNXR96062.
- asparagine [cytosol] + Na+ [extracellular] + threonine [extracellular] => asparagine [extracellular] + Na+ [cytosol] + threonine [cytosol]. MAR05793, encoded by SLC7A6 or SLC1A5. PMID 14770309, 14770310. MetaNetX MNXR104836.
- asparagine [extracellular] + homoserine [cytosol] + Na+ [extracellular] => asparagine [cytosol] + homoserine [extracellular] + Na+ [cytosol]. MAR05765, encoded by SLC7A6. PMID 14770309, 14770310. MetaNetX MNXR105767.
- asparagine [cytosol] + homoserine [extracellular] + Na+ [extracellular] => asparagine [extracellular] + homoserine [cytosol] + Na+ [cytosol]. MAR05808, encoded by SLC7A6. PMID 14770309, 14770310. MetaNetX MNXR105805.
- asparagine [extracellular] + isoleucine [cytosol] + Na+ [extracellular] => asparagine [cytosol] + isoleucine [extracellular] + Na+ [cytosol]. MAR05766, encoded by SLC7A6. PMID 14770309, 14770310. MetaNetX MNXR105768.
- asparagine [cytosol] + isoleucine [extracellular] + Na+ [extracellular] => asparagine [extracellular] + isoleucine [cytosol] + Na+ [cytosol]. MAR05823, encoded by SLC7A6. PMID 14770309, 14770310. MetaNetX MNXR105820.
- asparagine [extracellular] + lysine [cytosol] + Na+ [extracellular] => asparagine [cytosol] + lysine [extracellular] + Na+ [cytosol]. MAR05882, encoded by SLC7A6. PMID 14770309, 14770310. MetaNetX MNXR105878.
- asparagine [cytosol] + lysine [extracellular] => asparagine [extracellular] + lysine [cytosol]. MAR05918, encoded by SLC7A9 and SLC7A6 and SLC3A1. PMID 14770309, 14770310. MetaNetX MNXR105914.
- asparagine [extracellular] + Na+ [extracellular] + ornithine [cytosol] => asparagine [cytosol] + Na+ [cytosol] + ornithine [extracellular]. MAR05884, encoded by SLC7A6. PMID 14770309, 14770310. MetaNetX MNXR105880.
- asparagine [cytosol] + ornithine [extracellular] => asparagine [extracellular] + ornithine [cytosol]. MAR05950, encoded by SLC7A9 and SLC7A6 and SLC3A1. PMID 14770309, 14770310. MetaNetX MNXR105944.
- asparagine [extracellular] + histidine [cytosol] + Na+ [extracellular] => asparagine [cytosol] + histidine [extracellular] + Na+ [cytosol]. MAR05885, encoded by SLC7A6. PMID 14770309, 14770310. MetaNetX MNXR105881.
- asparagine [cytosol] + histidine [extracellular] => asparagine [extracellular] + histidine [cytosol]. MAR05966, encoded by SLC7A9 and SLC7A6 and SLC3A1. PMID 14770309, 14770310. MetaNetX MNXR105960.
- asparagine [extracellular] + citrulline [cytosol] + Na+ [extracellular] => asparagine [cytosol] + citrulline [extracellular] + Na+ [cytosol]. MAR05886, encoded by SLC7A6. PMID 14770309, 14770310. MetaNetX MNXR105882.
- asparagine [cytosol] + citrulline [extracellular] => asparagine [extracellular] + citrulline [cytosol]. MAR05982, encoded by SLC7A9 and SLC7A6 and SLC3A1. PMID 14770309, 14770310. MetaNetX MNXR105976.
- asparagine [extracellular] + H+ [cytosol] + Na+ [extracellular] => asparagine [cytosol] + H+ [extracellular] + Na+ [cytosol]. MAR06382, encoded by SLC38A5 or SLC38A1 or SLC38A2 or SLC38A4. PMID 12845534. MetaNetX MNXR96057.
- asparagine [cytosol] => asparagine [mitochondria]. MAR05096, no gene assigned. PMID 11452978. MetaNetX MNXR96069.
- asparagine [extracellular] + chloride [extracellular] + 2 Na+ [extracellular] => asparagine [cytosol] + chloride [cytosol] + 2 Na+ [cytosol]. Transport of L-Asparagine by Atb0 Transporter, encoded by SLC6A14. PMID 18195088. MetaNetX MNXR96053.
- asparagine [extracellular] + chloride [extracellular] + Na+ [extracellular] => asparagine [cytosol] + chloride [cytosol] + Na+ [cytosol]. Asparagine Transport by B0At3, encoded by CLTRN and SLC6A18.
- citrulline [cytosol] <=> citrulline [extracellular]. MAR04849, encoded by SLC7A2. PMID 14770310, 11004451, 15465786, 16082501, 17466261, 7718542, 10049700, 10072483, 10391915, 10574970, 11311135, 11389679, 11557028, 11564694, 11742812, 11827462, 12117417, 12824232, 14574404, 7690540, 9751058, 9759917, 12883891, 16288981, 1904693, 4424190, 6432599, 9868191. MetaNetX MNXR96735.
- citrulline [extracellular] + H+ [extracellular] + ornithine [cytosol] => citrulline [cytosol] + H+ [cytosol] + ornithine [extracellular]. MAR04995, no gene assigned. PMID 14770309, 14770310. MetaNetX MNXR105405.
- citrulline [cytosol] + lysine [extracellular] <=> citrulline [extracellular] + lysine [cytosol]. MAR05581, encoded by SLC7A6 or SLC7A5. PMID 14770309, 14770310. MetaNetX MNXR105609.
- citrulline [cytosol] + histidine [extracellular] <=> citrulline [extracellular] + histidine [cytosol]. MAR05586, encoded by SLC7A6 or SLC7A5. PMID 14770309, 14770310. MetaNetX MNXR105613.
- citrulline [extracellular] + glycine [cytosol] => citrulline [cytosol] + glycine [extracellular]. MAR05971, encoded by SLC7A9 and SLC7A6 and SLC3A1. PMID 14770309, 14770310. MetaNetX MNXR105965.
- citrulline [cytosol] + glycine [extracellular] + Na+ [extracellular] => citrulline [extracellular] + glycine [cytosol] + Na+ [cytosol]. MAR05831, encoded by SLC7A6. PMID 14770309, 14770310. MetaNetX MNXR105828.
- citrulline [extracellular] + glutamine [cytosol] => citrulline [cytosol] + glutamine [extracellular]. MAR05973, encoded by SLC7A9 and SLC7A6 and SLC3A1. PMID 14770309, 14770310. MetaNetX MNXR105967.
- citrulline [cytosol] + glutamine [extracellular] + Na+ [extracellular] => citrulline [extracellular] + glutamine [cytosol] + Na+ [cytosol]. MAR05841, encoded by SLC7A6. PMID 14770309, 14770310. MetaNetX MNXR105838.
- citrulline [extracellular] + serine [cytosol] => citrulline [cytosol] + serine [extracellular]. MAR05974, encoded by SLC7A9 and SLC7A6 and SLC3A1. PMID 14770309, 14770310. MetaNetX MNXR105968.
- citrulline [cytosol] + Na+ [extracellular] + serine [extracellular] => citrulline [extracellular] + Na+ [cytosol] + serine [cytosol]. MAR05846, encoded by SLC7A6. PMID 14770309, 14770310. MetaNetX MNXR105842.
- citrulline [extracellular] + methionine [cytosol] => citrulline [cytosol] + methionine [extracellular]. MAR05975, encoded by SLC7A9 and SLC7A6 and SLC3A1. PMID 14770309, 14770310. MetaNetX MNXR105969.
- citrulline [cytosol] + methionine [extracellular] + Na+ [extracellular] => citrulline [extracellular] + methionine [cytosol] + Na+ [cytosol]. MAR05851, encoded by SLC7A6. PMID 14770309, 14770310. MetaNetX MNXR105847.
- citrulline [extracellular] + tryptophan [cytosol] => citrulline [cytosol] + tryptophan [extracellular]. MAR05976, encoded by SLC7A9 and SLC7A6 and SLC3A1. PMID 14770309, 14770310. MetaNetX MNXR105970.
- citrulline [cytosol] + Na+ [extracellular] + tryptophan [extracellular] => citrulline [extracellular] + Na+ [cytosol] + tryptophan [cytosol]. MAR05856, encoded by SLC7A6. PMID 14770309, 14770310. MetaNetX MNXR105852.
- citrulline [extracellular] + phenylalanine [cytosol] => citrulline [cytosol] + phenylalanine [extracellular]. MAR05977, encoded by SLC7A9 and SLC7A6 and SLC3A1. PMID 14770309, 14770310. MetaNetX MNXR105971.
- citrulline [cytosol] + Na+ [extracellular] + phenylalanine [extracellular] => citrulline [extracellular] + Na+ [cytosol] + phenylalanine [cytosol]. MAR05861, encoded by SLC7A6. PMID 14770309, 14770310. MetaNetX MNXR105857.
- citrulline [extracellular] + tyrosine [cytosol] => citrulline [cytosol] + tyrosine [extracellular]. MAR05978, encoded by SLC7A9 and SLC7A6 and SLC3A1. PMID 14770309, 14770310. MetaNetX MNXR105972.
- citrulline [cytosol] + Na+ [extracellular] + tyrosine [extracellular] => citrulline [extracellular] + Na+ [cytosol] + tyrosine [cytosol]. MAR05866, encoded by SLC7A6. PMID 14770309, 14770310. MetaNetX MNXR105862.
- citrulline [extracellular] + cysteine [cytosol] => citrulline [cytosol] + cysteine [extracellular]. MAR05979, encoded by SLC7A9 and SLC7A6 and SLC3A1. PMID 14770309, 14770310. MetaNetX MNXR105973.
- citrulline [cytosol] + cysteine [extracellular] + Na+ [extracellular] => citrulline [extracellular] + cysteine [cytosol] + Na+ [cytosol]. MAR05871, encoded by SLC7A6. PMID 14770309, 14770310. MetaNetX MNXR105867.
- citrulline [extracellular] + leucine [cytosol] => citrulline [cytosol] + leucine [extracellular]. MAR05980, encoded by SLC7A9 and SLC7A6 and SLC3A1. PMID 14770309, 14770310. MetaNetX MNXR105974.
- citrulline [cytosol] + leucine [extracellular] + Na+ [extracellular] => citrulline [extracellular] + leucine [cytosol] + Na+ [cytosol]. MAR05876, encoded by SLC7A6. PMID 14770309, 14770310. MetaNetX MNXR105872.
- citrulline [extracellular] + proline [cytosol] => citrulline [cytosol] + proline [extracellular]. MAR05981, encoded by SLC7A9 and SLC7A6 and SLC3A1. PMID 14770309, 14770310. MetaNetX MNXR105975.
- citrulline [cytosol] + Na+ [extracellular] + proline [extracellular] => citrulline [extracellular] + Na+ [cytosol] + proline [cytosol]. MAR05881, encoded by SLC7A6. PMID 14770309, 14770310. MetaNetX MNXR105877.
- citrulline [extracellular] + valine [cytosol] => citrulline [cytosol] + valine [extracellular]. MAR05983, encoded by SLC7A9 and SLC7A6 and SLC3A1. PMID 14770309, 14770310. MetaNetX MNXR105977.
- citrulline [cytosol] + Na+ [extracellular] + valine [extracellular] => citrulline [extracellular] + Na+ [cytosol] + valine [cytosol]. MAR05891, encoded by SLC7A6. PMID 14770309, 14770310. MetaNetX MNXR105887.
- citrulline [extracellular] + threonine [cytosol] => citrulline [cytosol] + threonine [extracellular]. MAR05984, encoded by SLC7A9 and SLC7A6 and SLC3A1. PMID 14770309, 14770310. MetaNetX MNXR105978.
- citrulline [cytosol] + Na+ [extracellular] + threonine [extracellular] => citrulline [extracellular] + Na+ [cytosol] + threonine [cytosol]. MAR05896, encoded by SLC7A6. PMID 14770309, 14770310. MetaNetX MNXR105892.
- citrulline [extracellular] + homoserine [cytosol] => citrulline [cytosol] + homoserine [extracellular]. MAR05985, encoded by SLC7A9 and SLC7A6 and SLC3A1. PMID 14770309, 14770310. MetaNetX MNXR105979.
- citrulline [cytosol] + homoserine [extracellular] + Na+ [extracellular] => citrulline [extracellular] + homoserine [cytosol] + Na+ [cytosol]. MAR05901, encoded by SLC7A6. PMID 14770309, 14770310. MetaNetX MNXR105897.
- citrulline [extracellular] + isoleucine [cytosol] => citrulline [cytosol] + isoleucine [extracellular]. MAR05986, encoded by SLC7A9 and SLC7A6 and SLC3A1. PMID 14770309, 14770310. MetaNetX MNXR105980.
- citrulline [cytosol] + isoleucine [extracellular] + Na+ [extracellular] => citrulline [extracellular] + isoleucine [cytosol] + Na+ [cytosol]. MAR05906, encoded by SLC7A6. PMID 14770309, 14770310. MetaNetX MNXR105902.
- citrulline [cytosol] + ornithine [extracellular] <=> citrulline [extracellular] + ornithine [cytosol]. Amino Acid-Polyamine-Organocation (Apc) Tcdb:2.A.3.8.15, encoded by SLC7A9. PMID 14770309, 14770310. MetaNetX MNXR105405.
- lysine [cytosol] + ornithine [extracellular] <=> lysine [extracellular] + ornithine [cytosol]. MAR05579, encoded by SLC7A6 or SLC7A5. PMID 14770309, 14770310. MetaNetX MNXR105607.
- lysine [extracellular] => lysine [cytosol]. MAR05071, encoded by SLC7A2 or SLC38A4 or SLC7A1 or SLC7A3. PMID 17466261, 7718542, 10049700, 10072483, 10391915, 10574970, 11004451, 11311135, 11389679, 11557028, 11564694, 11742812, 11827462, 12117417, 12824232, 14574404, 14770310, 7690540, 9751058, 9759917, 12883891, 16288981, 1904693, 4424190, 6432599, 9868191, 15465786, 16082501. MetaNetX MNXR101269.
- histidine [cytosol] + lysine [extracellular] <=> histidine [extracellular] + lysine [cytosol]. MAR05580, encoded by SLC7A6 or SLC7A5. PMID 14770309, 14770310. MetaNetX MNXR105608.
- histidine [cytosol] <=> histidine [extracellular]. MAR05070, encoded by (SLC7A8 and SLC3A2) or SLC7A2 or SLC7A5 or SLC36A1 or SLC7A1 or SLC43A1 or SLC7A7 or SLC7A3 or SLC43A2. PMID 14770310, 11004451, 15465786, 16082501, 17466261, 7718542, 10049700, 10072483, 10391915, 10574970, 11311135, 11389679, 11557028, 11564694, 11742812, 11827462, 12117417, 12824232, 14574404, 7690540, 9751058, 9759917, 12883891, 16288981, 1904693, 4424190, 6432599, 9868191. MetaNetX MNXR100649.
- histidine [extracellular] + Na+ [extracellular] => histidine [cytosol] + Na+ [cytosol]. MAR05333, encoded by SLC38A2 or SLC38A4. PMID 10823827, 12845534. MetaNetX MNXR100646.
- histidine [cytosol] + ornithine [extracellular] <=> histidine [extracellular] + ornithine [cytosol]. MAR05585, encoded by SLC7A6 or SLC7A5. PMID 14770309, 14770310. MetaNetX MNXR105612.
- H+ [cytosol] + histidine [extracellular] + 2 Na+ [extracellular] => H+ [extracellular] + histidine [cytosol] + 2 Na+ [cytosol]. MAR05335, encoded by SLC38A3. MetaNetX MNXR100648.
- glycine [extracellular] + histidine [cytosol] + Na+ [extracellular] => glycine [cytosol] + histidine [extracellular] + Na+ [cytosol]. MAR05830, encoded by SLC7A6. PMID 14770309, 14770310. MetaNetX MNXR105827.
- glycine [cytosol] + serine [extracellular] <=> glycine [extracellular] + serine [cytosol]. MAR05460, encoded by SLC7A5 or SLC7A10 or SLC3A2. PMID 14770309, 14770310. MetaNetX MNXR104342.
- glycine [extracellular] + Na+ [extracellular] => glycine [cytosol] + Na+ [cytosol]. MAR05320, encoded by SLC38A1 or SLC38A2 or SLC38A4 or SLC6A19. PMID 12845534, 10823827, 11452978, 15632147. MetaNetX MNXR100351.
- glycine [cytosol] + tryptophan [extracellular] <=> glycine [extracellular] + tryptophan [cytosol]. MAR05462, encoded by SLC7A5. PMID 14770309, 14770310. MetaNetX MNXR105507.
- glycine [cytosol] + phenylalanine [extracellular] <=> glycine [extracellular] + phenylalanine [cytosol]. MAR05463, encoded by SLC7A5. PMID 14770309, 14770310. MetaNetX MNXR105508.
- glycine [cytosol] + tyrosine [extracellular] <=> glycine [extracellular] + tyrosine [cytosol]. MAR05464, encoded by SLC7A5. PMID 14770309, 14770310. MetaNetX MNXR105509.
- glycine [cytosol] + leucine [extracellular] <=> glycine [extracellular] + leucine [cytosol]. MAR05466, encoded by SLC7A5. PMID 14770309, 14770310. MetaNetX MNXR105510.
- glycine [cytosol] + proline [extracellular] <=> glycine [extracellular] + proline [cytosol]. MAR05467, encoded by SLC7A5. PMID 14770309, 14770310. MetaNetX MNXR105511.
- glycine [cytosol] + valine [extracellular] <=> glycine [extracellular] + valine [cytosol]. MAR05469, encoded by SLC7A5. PMID 14770309, 14770310. MetaNetX MNXR105513.
- glycine [cytosol] + threonine [extracellular] <=> glycine [extracellular] + threonine [cytosol]. MAR05470, encoded by SLC7A5 or SLC7A10 or SLC3A2. PMID 14770309, 14770310. MetaNetX MNXR104841.
- glycine [cytosol] + homoserine [extracellular] <=> glycine [extracellular] + homoserine [cytosol]. MAR05471, encoded by SLC7A5. PMID 14770309, 14770310. MetaNetX MNXR105514.
- glycine [cytosol] + isoleucine [extracellular] <=> glycine [extracellular] + isoleucine [cytosol]. MAR05472, encoded by SLC7A5. PMID 14770309, 14770310. MetaNetX MNXR105515.
- glutamine [cytosol] + glycine [extracellular] + Na+ [extracellular] => glutamine [extracellular] + glycine [cytosol] + Na+ [cytosol]. MAR05588, encoded by SLC7A6 or SLC7A5. PMID 14770309, 14770310. MetaNetX MNXR105615.
- glutamine [cytosol] + leucine [extracellular] <=> glutamine [extracellular] + leucine [cytosol]. MAR05493, encoded by SLC7A5. PMID 14770309, 14770310. MetaNetX MNXR105533.
- glutamine [cytosol] + proline [extracellular] <=> glutamine [extracellular] + proline [cytosol]. MAR05494, encoded by SLC7A5. PMID 14770309, 14770310. MetaNetX MNXR105534.
- glutamine [cytosol] + valine [extracellular] <=> glutamine [extracellular] + valine [cytosol]. MAR05496, encoded by SLC7A5. PMID 14770309, 14770310. MetaNetX MNXR105536.
- glutamine [cytosol] + threonine [extracellular] <=> glutamine [extracellular] + threonine [cytosol]. MAR05497, encoded by SLC7A5 or SLC7A10 or SLC3A2. PMID 14770309, 14770310. MetaNetX MNXR104840.
- glutamine [cytosol] + homoserine [extracellular] <=> glutamine [extracellular] + homoserine [cytosol]. MAR05498, encoded by SLC7A5. PMID 14770309, 14770310. MetaNetX MNXR105537.
- glutamine [cytosol] + isoleucine [extracellular] <=> glutamine [extracellular] + isoleucine [cytosol]. MAR05499, encoded by SLC7A5. PMID 14770309, 14770310. MetaNetX MNXR105538.
- glutamine [extracellular] + glycine [cytosol] + Na+ [extracellular] => glutamine [cytosol] + glycine [extracellular] + Na+ [cytosol]. MAR05617, encoded by SLC7A6 or SLC7A5. PMID 14770309, 14770310. MetaNetX MNXR105639.
- glutamine [cytosol] + Na+ [extracellular] + serine [extracellular] => glutamine [extracellular] + Na+ [cytosol] + serine [cytosol]. MAR05634, encoded by SLC7A6 or SLC1A5. PMID 14770309, 14770310. MetaNetX MNXR104340.
- glutamine [extracellular] + Na+ [extracellular] + serine [cytosol] => glutamine [cytosol] + Na+ [cytosol] + serine [extracellular]. MAR05619, encoded by SLC7A6 or SLC1A5. PMID 14770309, 14770310. MetaNetX MNXR100251.
- glutamine [cytosol] + methionine [extracellular] + Na+ [extracellular] => glutamine [extracellular] + methionine [cytosol] + Na+ [cytosol]. MAR05649, encoded by SLC7A6 or SLC7A5. PMID 14770309, 14770310. MetaNetX MNXR105661.
- glutamine [extracellular] + methionine [cytosol] + Na+ [extracellular] => glutamine [cytosol] + methionine [extracellular] + Na+ [cytosol]. MAR05620, encoded by SLC7A6 or SLC7A5. PMID 14770309, 14770310. MetaNetX MNXR105640.
- glutamine [cytosol] + Na+ [extracellular] + tryptophan [extracellular] => glutamine [extracellular] + Na+ [cytosol] + tryptophan [cytosol]. MAR05664, encoded by SLC7A6 or SLC7A5. PMID 14770309, 14770310. MetaNetX MNXR105676.
- glutamine [extracellular] + Na+ [extracellular] + tryptophan [cytosol] => glutamine [cytosol] + Na+ [cytosol] + tryptophan [extracellular]. MAR05621, encoded by SLC7A6 or SLC7A5. PMID 14770309, 14770310. MetaNetX MNXR105641.
- glutamine [cytosol] + Na+ [extracellular] + phenylalanine [extracellular] => glutamine [extracellular] + Na+ [cytosol] + phenylalanine [cytosol]. MAR05679, encoded by SLC7A6. PMID 14770309, 14770310. MetaNetX MNXR105691.
- glutamine [extracellular] + Na+ [extracellular] + phenylalanine [cytosol] => glutamine [cytosol] + Na+ [cytosol] + phenylalanine [extracellular]. MAR05622, encoded by SLC7A6 or SLC7A5. PMID 14770309, 14770310. MetaNetX MNXR105642.
- glutamine [cytosol] + Na+ [extracellular] + tyrosine [extracellular] => glutamine [extracellular] + Na+ [cytosol] + tyrosine [cytosol]. MAR05694, encoded by SLC7A6. PMID 14770309, 14770310. MetaNetX MNXR105706.
- glutamine [extracellular] + Na+ [extracellular] + tyrosine [cytosol] => glutamine [cytosol] + Na+ [cytosol] + tyrosine [extracellular]. MAR05623, encoded by SLC7A6 or SLC7A5. PMID 14770309, 14770310. MetaNetX MNXR105643.
- cysteine [extracellular] + glutamine [cytosol] + Na+ [extracellular] => cysteine [cytosol] + glutamine [extracellular] + Na+ [cytosol]. MAR05709, encoded by SLC7A6 or SLC1A5 or SLC1A4. PMID 14770309, 14770310. MetaNetX MNXR96998.
- cysteine [cytosol] + valine [extracellular] <=> cysteine [extracellular] + valine [cytosol]. MAR05553, encoded by SLC7A5. PMID 14770309, 14770310. MetaNetX MNXR105584.
- cysteine [cytosol] + threonine [extracellular] <=> cysteine [extracellular] + threonine [cytosol]. MAR05554, encoded by SLC7A5. PMID 14770309, 14770310. MetaNetX MNXR105585.
- cysteine [cytosol] + homoserine [extracellular] <=> cysteine [extracellular] + homoserine [cytosol]. MAR05555, encoded by SLC7A5. PMID 14770309, 14770310. MetaNetX MNXR105586.
- cysteine [cytosol] + isoleucine [extracellular] <=> cysteine [extracellular] + isoleucine [cytosol]. MAR05556, encoded by SLC7A5. PMID 14770309, 14770310. MetaNetX MNXR105587.
- cysteine [extracellular] + glycine [cytosol] + Na+ [extracellular] => cysteine [cytosol] + glycine [extracellular] + Na+ [cytosol]. MAR05707, encoded by SLC7A6. PMID 14770309, 14770310. MetaNetX MNXR105719.
- cysteine [cytosol] + glycine [extracellular] + Na+ [extracellular] => cysteine [extracellular] + glycine [cytosol] + Na+ [cytosol]. MAR05594, encoded by SLC7A6 or SLC7A5. PMID 14770309, 14770310. MetaNetX MNXR105621.
- cysteine [extracellular] + Na+ [extracellular] + serine [cytosol] => cysteine [cytosol] + Na+ [cytosol] + serine [extracellular]. MAR05710, encoded by SLC7A6 or SLC1A5 or SLC1A4. PMID 14770309, 14770310. MetaNetX MNXR97009.
- cysteine [cytosol] + glutamine [extracellular] + Na+ [extracellular] => cysteine [extracellular] + glutamine [cytosol] + Na+ [cytosol]. MAR05624, encoded by SLC7A6 or SLC1A5. PMID 14770309, 14770310. MetaNetX MNXR100249.
- cysteine [extracellular] + methionine [cytosol] + Na+ [extracellular] => cysteine [cytosol] + methionine [extracellular] + Na+ [cytosol]. MAR05711, encoded by SLC7A6. PMID 14770309, 14770310. MetaNetX MNXR105720.
- cysteine [cytosol] + Na+ [extracellular] + serine [extracellular] => cysteine [extracellular] + Na+ [cytosol] + serine [cytosol]. MAR05639, encoded by SLC7A6 or SLC1A5 or SLC1A4. PMID 14770309, 14770310. MetaNetX MNXR104334.
- cysteine [extracellular] + Na+ [extracellular] + tryptophan [cytosol] => cysteine [cytosol] + Na+ [cytosol] + tryptophan [extracellular]. MAR05712, encoded by SLC7A6. PMID 14770309, 14770310. MetaNetX MNXR105721.
- cysteine [cytosol] + methionine [extracellular] + Na+ [extracellular] => cysteine [extracellular] + methionine [cytosol] + Na+ [cytosol]. MAR05654, encoded by SLC7A6 or SLC7A5. PMID 14770309, 14770310. MetaNetX MNXR105666.
- cysteine [extracellular] + Na+ [extracellular] + phenylalanine [cytosol] => cysteine [cytosol] + Na+ [cytosol] + phenylalanine [extracellular]. MAR05713, encoded by SLC7A6. PMID 14770309, 14770310. MetaNetX MNXR105722.
- cysteine [cytosol] + Na+ [extracellular] + tryptophan [extracellular] => cysteine [extracellular] + Na+ [cytosol] + tryptophan [cytosol]. MAR05669, encoded by SLC7A6 or SLC7A5. PMID 14770309, 14770310. MetaNetX MNXR105681.
- cysteine [extracellular] + Na+ [extracellular] + tyrosine [cytosol] => cysteine [cytosol] + Na+ [cytosol] + tyrosine [extracellular]. MAR05714, encoded by SLC7A6. PMID 14770309, 14770310. MetaNetX MNXR105723.
- cysteine [cytosol] + Na+ [extracellular] + phenylalanine [extracellular] => cysteine [extracellular] + Na+ [cytosol] + phenylalanine [cytosol]. MAR05684, encoded by SLC7A6. PMID 14770309, 14770310. MetaNetX MNXR105696.

Subsystem: Transport reactions